One subsystem of Latilactobacillus_curvatus_ELA214117__testmultiplegenomes.RAST.fbamodel (TheMEMOLab/SalmonMicrobialGenomeAtlas_SMGA), a genome-scale metabolic model of Latilactobacillus curvatus: 3 reactions and 2 genes.
The model file names no subsystems; reactions are grouped by the subsystem or pathway that their identifiers have in BiGG, VMH, KEGG or MetaCyc, so a group may be only a fragment of its pathway.

1. L cysteinylglycine dipeptidase, EC 3.4.11.1, 3.4.11.2, 3.4.11.23
   H2O + Cys-Gly <-> Glycine + L-Cysteine  (cytosol_0)
   Genes: Latilactobacillus_curvatus_ELA214117__testmultiplegenomes.RAST.CDS.1742

2. gamma-L-Glutamyl-L-cysteine:glycine ligase (ADP-forming), EC 6.3.2.3
   ATP + Glycine + gamma-Glutamylcysteine -> ADP + Phosphate + GSH + H+  (cytosol_0)
   Genes: Latilactobacillus_curvatus_ELA214117__testmultiplegenomes.RAST.CDS.422

3. L-Glutamate:L-cysteine gamma-ligase (ADP-forming), EC 6.3.2.2
   ATP + L-Glutamate + L-Cysteine -> ADP + Phosphate + H+ + gamma-Glutamylcysteine  (cytosol_0)
   Genes: Latilactobacillus_curvatus_ELA214117__testmultiplegenomes.RAST.CDS.422

Genes: Latilactobacillus_curvatus_ELA214117__testmultiplegenomes.RAST.CDS.422, Latilactobacillus_curvatus_ELA214117__testmultiplegenomes.RAST.CDS.1742

Subsystem: Glutathione metabolism